Leptolyngbya_sp.O-77 (paromita98/RECONSTRUCTION-OF-GENOME-SCALE-METABOLIC-MODEL): methylerythritol phosphate pathway II
Organism: an organism or community that the file does not name
13 reactions and 8 genes.

reaction | equation | compartment | EC | gene rule | PMID
CTP: 2-C-Methyl-D-erythritol 4-phosphate cytidylyltransferase | CTP + 2-C-methyl-D-erythritol4-phosphate ⇌ PPi + 4--cytidine5-diphospho-2-C-methyl-D-erythritol | cytosol | 2.7.7.60 | NZ_AP017367_1_361205_360531 | -
ATP:4-(Cytidine 5'-diphospho)-2-C-methyl-D-erythritol 2-phosphotransferase | ATP + 4--cytidine5-diphospho-2-C-methyl-D-erythritol → H+ + ADP + 2-phospho-4--cytidine5-diphospho-2-C-methyl-D-erythritol | cytosol | 2.7.1.148 | NZ_AP017367_1_4210792_4209857 | -
2-Phospho-4-(cytidine 5'-diphospho)-2-C-methyl-D-erythritol CMP-lyase (cyclizing) | 2-phospho-4--cytidine5-diphospho-2-C-methyl-D-erythritol → CMP + 2-C-methyl-D-erythritol2-4-cyclodiphosphate | cytosol | 4.6.1.12 | NZ_AP017367_1_3099667_3099203 | -
(E)-4-hydroxy-3-methylbut-2-en-1-yl-diphosphate:protein-disulfide | 2-C-methyl-D-erythritol2-4-cyclodiphosphate + Protein dithiol → H2O + 1-Hydroxy-2-methyl-2-butenyl 4-diphosphate + Protein disulfide | cytosol | 1.17.7.1, 1.17.4.3 | NZ_AP017367_1_1783395_1784621 | -
isopentenyl-diphosphate:NAD(P)+ oxidoreductase | H+ + NADPH + 1-Hydroxy-2-methyl-2-butenyl 4-diphosphate → H2O + NADP + Isopentenyldiphosphate | cytosol | 1.17.7.4, 1.17.1.2 | NZ_AP017367_1_419382_418192 | -
Isopentenyl-diphosphate delta3-delta2-isomerase | Isopentenyldiphosphate ⇌ DMAPP | cytosol | 5.3.3.2 | NZ_AP017367_1_1048203_1049228 | -
1-hydroxy-2-methyl-2-(E)-butenyl 4-diphosphate reductase (dmpp) | H2O + NAD + DMAPP → H+ + NADH + 1-Hydroxy-2-methyl-2-butenyl 4-diphosphate | cytosol | 1.17.7.4, 1.17.1.2 | NZ_AP017367_1_419382_418192 | -
dimethyallyl diphosphate:NADP+ oxidoreductase | H+ + NADPH + 1-Hydroxy-2-methyl-2-butenyl 4-diphosphate → H2O + NADP + DMAPP | cytosol | 1.17.7.4, 1.17.1.2 | NZ_AP017367_1_419382_418192 | -
isopentenyl-diphosphate:NAD+ oxidoreductase | H+ + NADH + 1-Hydroxy-2-methyl-2-butenyl 4-diphosphate → H2O + NAD + Isopentenyldiphosphate | cytosol | 1.17.7.4, 1.17.1.2 | NZ_AP017367_1_419382_418192 | -
(E)-4-hydroxy-3-methylbut-2-enyl-diphosphate synthase | 2 H+ + 2-C-methyl-D-erythritol2-4-cyclodiphosphate + 2 Reducedferredoxin → H2O + 1-Hydroxy-2-methyl-2-butenyl 4-diphosphate + 2 Oxidizedferredoxin | cytosol | 1.17.7.1, 1.17.4.3 | NZ_AP017367_1_1783395_1784621 | -
1-Deoxy-D-xylulose-5-phosphate pyruvate-lyase (carboxylating) | H+ + Pyruvate + Glyceraldehyde3-phosphate → CO2 + 1-deoxy-D-xylulose5-phosphate | cytosol | 2.2.1.7, 4.1.3.37 | NZ_AP017367_1_4506816_4508633 | -
1-Deoxy-D-xylulose-5-phosphate isomeroreductase | NADP + 2-C-methyl-D-erythritol4-phosphate ⇌ H+ + NADPH + 1-deoxy-D-xylulose5-phosphate | cytosol | 1.1.1.267 | NZ_AP017367_1_530983_529835 | -
Isopentenyl phosphate isomerase | Isopentenyl phosphate ⇌ DMAP | cytosol | 5.3.3.2 | NZ_AP017367_1_1048203_1049228 | -